AGORA2 Capnocytophaga ochracea DSM 7271: Citric acid cycle
Organism: Capnocytophaga ochracea DSM 7271
19 reactions and 17 genes.

reaction | equation | compartment | EC | gene rule | PMID
ACONTa: aconitase (half-reaction A, Citrate hydro-lyase) | Citrate ⇌ cis-Aconitate + H2O | cytosol | 4.2.1.3 | unknown gene and g.1959.peg.2141 | -
ACONTb: aconitase (half-reaction B, Isocitrate hydro-lyase) | cis-Aconitate + H2O ⇌ Isocitrate | cytosol | 4.2.1.3 | unknown gene and g.1959.peg.2141 | -
ICDHy: Isocitrate Dehydrogenase (NADP) | Isocitrate + NADP+ → 2-Oxoglutarate + CO2 + NADPH | cytosol | 1.1.1.42 | 521097.5.947_10.peg or 521097.5.947_10.peg | -
r0163c: 2-oxoglutarate dehydrogenase | 2-Oxoglutarate + H+ + Thiamine diphosphate → 3-Carboxy-1-hydroxypropyl-ThPP + CO2 | cytosol | 1.2.4.2 | 521097.5.1718_11.peg or 521097.5.1721_12.peg or 521097.5.2158_13.peg | -
3CARLPDH: 3-Carboxy-1-hydroxypropyl-ThPP:lipoamide | 3-Carboxy-1-hydroxypropyl-ThPP + lipoamide ⇌ S-Succinyldihydrolipoamide + Thiamine diphosphate | cytosol | 1.2.4.2 | 521097.5.1718_11.peg or 521097.5.1721_12.peg or 521097.5.2158_13.peg | -
OAASr: Oxaloacetate synthase, reversible | Citrate + CoA + H+ ⇌ Acetyl-CoA + H2O + Oxaloacetate | cytosol | 2.3.3.1, 2.3.3.3, 4.1.3.7 | 521097.5.946.peg | -
MDH: Malate Dehydrogenase | L-malate + NAD+ ⇌ H+ + NADH + Oxaloacetate | cytosol | 1.1.1.299, 1.1.1.37 | 521097.5.1668_38.peg | -
OAACLi: ITP oxaloacetate carboxy lyase adding ITP phosphoenolpyruvate forming, irreversible | ITP(3-) + Oxaloacetate → CO2 + IDP(3-) + Phosphoenolpyruvate | cytosol | - | g.1959.peg.365 | -
PPCK: phosphoenolpyruvate carboxykinase | ATP + Oxaloacetate → ADP + CO2 + Phosphoenolpyruvate | cytosol | 4.1.1.49 | 521097.5.1930_20.peg | -
SUCD4: succinate dehyrdogenase | FADH2 + Ubiquinone-8 ⇌ FAD + Ubiquinol-8 | cytosol | 1.3.99.1 | g.1959.peg.1555 and g.1959.peg.1621 | -
FRD2: fumarate reductase | Fumarate + Menaquinol 8 → Menaquinone 8 + Succinate | cytosol | 1.3.99.1 | 521097.5.233_23.peg or 521097.5.234_22.peg or 521097.5.235_25_32.peg | -
SUCDimq: succinate dehydrogenase (irreversible) (menaquinone8) | Menaquinone 8 + Succinate → Fumarate + Menaquinol 8 | cytosol | - | 521097.5.235_25_32.peg | -
FRD3: fumarate reductase | 2-Demethylmenaquinol 8 + Fumarate → 2-Demethylmenaquinone 8 + Succinate | cytosol | 1.3.99.1 | 521097.5.233_23.peg or 521097.5.234_22.peg or 521097.5.235_25_32.peg | -
SUCD1: succinate dehydrogenase | FAD + Succinate ⇌ FADH2 + Fumarate | cytosol | 1.3.5.2 | unknown gene and g.1959.peg.1555 and g.1959.peg.1621 | -
FRD7: fumarate reductase | Fumarate + Ubiquinol-8 → Ubiquinone-8 + Succinate | cytosol | 1.3.99.1 | - | -
SUCDi: succinate dehydrogenase (irreversible) | Ubiquinone-8 + Succinate → Fumarate + Ubiquinol-8 | cytosol | 1.3.5.2 | 521097.5.235_25_32.peg | -
FUM: Fumarase | Fumarate + H2O ⇌ L-malate | cytosol | 4.2.1.2 | 521097.5.2034_36.peg | -
SUCOAS: succinyl-CoA synthetase (ADP-forming) | ATP + CoA + Succinate ⇌ ADP + phosphate + Succinyl-CoA | cytosol | 6.2.1.5 | 521097.5.1708_21.peg or 521097.5.54_20.peg | -
r0556ci: succinyl-CoA:enzyme N6-(dihydrolipoyl)lysine S-succinyltransferase, irreversible | dihydrolipoamide + Succinyl-CoA → S-Succinyldihydrolipoamide + CoA | cytosol | - | 521097.5.1718_11.peg or 521097.5.1721_12.peg or 521097.5.2158_13.peg | -